Transport, Inner Membrane in Serratia fonticola
Subsystem of KBase model GCF_001514455.1, a genome-scale metabolic model of Serratia fonticola. It holds 68 reactions and 153 genes.
The model file names no subsystems; reactions are grouped by the subsystem or pathway that their identifiers have in BiGG, VMH, KEGG or MetaCyc, so a group may be only a fragment of its pathway.

reaction | equation | compartment | EC | gene rule | PMID
D-galactose transport via ABC system | H2O [cytosol] + ATP [cytosol] + Galactose [extracellular space] => ADP [cytosol] + Phosphate [cytosol] + H+ [cytosol] + Galactose [cytosol] | several | - | AV650_RS12500 and AV650_RS12505 and AV650_RS12495 | -
D-xylose transport via ABC system | H2O [cytosol] + ATP [cytosol] + Xylose [extracellular space] => ADP [cytosol] + Phosphate [cytosol] + H+ [cytosol] + Xylose [cytosol] | several | - | AV650_RS02555 and AV650_RS02550 and AV650_RS02560 and AV650_RS12625 | -
D-xylose transport in via proton symport | H+ [extracellular space] + Xylose [extracellular space] <=> H+ [cytosol] + Xylose [cytosol] | several | - | AV650_RS10505 | -
Cob(1)alamin transport via ABC system | H2O [cytosol] + ATP [cytosol] + Cbl [extracellular space] => ADP [cytosol] + Phosphate [cytosol] + H+ [cytosol] + Cbl [cytosol] | several | 3.6.3.33 | AV650_RS15755 and AV650_RS15745 and AV650_RS07855 and AV650_RS04075 | -
Lysine/Cadaverine antiporter | L-Lysine [extracellular space] + H+ [extracellular space] + Cadaverine [cytosol] <=> L-Lysine [cytosol] + H+ [cytosol] + Cadaverine [extracellular space] | several | - | AV650_RS24395 | -
D-glucosamine transport via PEP:Pyr PTS | Phosphoenolpyruvate [cytosol] + GLUM [extracellular space] <=> Pyruvate [cytosol] + D-Glucosamine phosphate [cytosol] | several | - | AV650_RS01330 and AV650_RS22645 | -
D-fructose transport via PEP:Pyr PTS | Phosphoenolpyruvate [cytosol] + D-Fructose [extracellular space] <=> Pyruvate [cytosol] + D-fructose-1-phosphate [cytosol] | several | - | AV650_RS20650 and AV650_RS01330 and AV650_RS22645 and AV650_RS20640 | -
mannitol transport via PEP:Pyr PTS | Phosphoenolpyruvate [cytosol] + D-Mannitol [extracellular space] <=> Pyruvate [cytosol] + D-mannitol-1-phosphate [cytosol] | several | - | AV650_RS01330 and AV650_RS02690 and AV650_RS22645 | -
maltose transport via PEP:Pyr PTS | Phosphoenolpyruvate [cytosol] + Maltose [extracellular space] <=> Pyruvate [cytosol] + maltose-6-phosphate [cytosol] | several | - | (AV650_RS27645 and AV650_RS00815) or (AV650_RS16290 and AV650_RS20355 and AV650_RS01330 and AV650_RS22645) | -
sucrose transport via PEP:Pyr PTS | Phosphoenolpyruvate [cytosol] + Sucrose [extracellular space] <=> Pyruvate [cytosol] + 6-Phosphosucrose [cytosol] | several | - | AV650_RS01330 and AV650_RS22645 and AV650_RS10555 | -
Galactitol transport via PEP:Pyr PTS | Phosphoenolpyruvate [cytosol] + Dulcose [extracellular space] <=> Pyruvate [cytosol] + Galactitol 1-phosphate [cytosol] | several | - | AV650_RS01330 and AV650_RS04335 and AV650_RS04345 and AV650_RS22645 and AV650_RS04340 | -
N-Acetyl-D-glucosamine transport via PEP:Pyr PTS | Phosphoenolpyruvate [cytosol] + N-Acetyl-D-glucosamine [extracellular space] <=> Pyruvate [cytosol] + N-Acetyl-D-glucosamine 6-phosphate [cytosol] | several | - | AV650_RS01330 and AV650_RS04295 and AV650_RS22645 and AV650_RS10995 | -
arbutin transport via PEP:Pyr PTS | Phosphoenolpyruvate [cytosol] + Ursin [extracellular space] <=> Pyruvate [cytosol] + Arbutin-6P [cytosol] | several | - | AV650_RS01330 and AV650_RS02750 and AV650_RS01960 and AV650_RS22645 and AV650_RS17210 | -
D-sorbitol transport via PEP:Pyr PTS | Phosphoenolpyruvate [cytosol] + Sorbitol [extracellular space] <=> Pyruvate [cytosol] + Sorbitol 6-phosphate [cytosol] | several | - | AV650_RS01330 and AV650_RS23220 and AV650_RS23225 and AV650_RS22645 and AV650_RS23230 | -
D-mannose transport via PEP:Pyr PTS | Phosphoenolpyruvate [cytosol] + D-Mannose [extracellular space] <=> Pyruvate [cytosol] + D-mannose-6-phosphate [cytosol] | several | - | (AV650_RS18395 and AV650_RS19135) or (AV650_RS01330 and AV650_RS18405 and AV650_RS19125 and AV650_RS19130 and AV650_RS18400 and AV650_RS22645 and AV650_RS26395) | -
D-glucose transport via PEP:Pyr PTS | D-Glucose [extracellular space] + Phosphoenolpyruvate [cytosol] <=> Pyruvate [cytosol] + D-glucose-6-phosphate [cytosol] | several | - | (AV650_RS22650 and AV650_RS14675) or (AV650_RS01330 and AV650_RS22645 and AV650_RS14675 and AV650_RS22650) or (AV650_RS16290 and AV650_RS20355) | -
trehalose transport via PEP:Pyr PTS | Phosphoenolpyruvate [cytosol] + TRHL [extracellular space] <=> Pyruvate [cytosol] + Trehalose 6-phosphate [cytosol] | several | - | AV650_RS01330 and AV650_RS22645 and AV650_RS06190 | -
ATP phosphohydrolase (glycerol-3-phosphate-importing) | H2O [cytosol] + ATP [cytosol] + Glycerol-3-phosphate [extracellular space] => ADP [cytosol] + Phosphate [cytosol] + H+ [cytosol] + Glycerol-3-phosphate [cytosol] | several | 3.6.3.20, 7.6.2.j | (AV650_RS01410 and AV650_RS20235) or AV650_RS01425 or AV650_RS01415 or AV650_RS01420 | -
Na+/glutamate symport | L-Glutamate [extracellular space] + Na+ [extracellular space] <=> L-Glutamate [cytosol] + Na+ [cytosol] | several | - | AV650_RS03330 | -
4-aminobutyrate/glutamate antiport | L-Glutamate [extracellular space] + GABA [cytosol] <=> L-Glutamate [cytosol] + GABA [extracellular space] | several | - | AV650_RS09400 and AV650_RS20475 | -
nonpolar-amino-acid-transporting ATPase | H2O [cytosol] + ATP [cytosol] + L-Leucine [extracellular space] => ADP [cytosol] + Phosphate [cytosol] + H+ [cytosol] + L-Leucine [cytosol] | several | 3.6.3.22 | (AV650_RS01435 and AV650_RS20310) or AV650_RS20330 or AV650_RS01445 or (AV650_RS01440 and AV650_RS20315) or (AV650_RS20325 and AV650_RS01450) or AV650_RS01455 | -
D-gluconate transport via proton symport, reversible | H+ [extracellular space] + GLCN [extracellular space] <=> H+ [cytosol] + GLCN [cytosol] | several | - | AV650_RS04520 | -
Xanthosine transport via proton symport | H+ [extracellular space] + Xanthosine [extracellular space] <=> H+ [cytosol] + Xanthosine [cytosol] | several | - | AV650_RS26260 | -
nonpolar-amino-acid-transporting ATPase | H2O [cytosol] + ATP [cytosol] + L-Methionine [extracellular space] => ADP [cytosol] + Phosphate [cytosol] + L-Methionine [cytosol] + H+ [cytosol] | several | 3.6.3.22 | AV650_RS24320 and AV650_RS24325 and AV650_RS11670 | -
ATP phosphohydrolase (polar-amino-acid-importing) | H2O [cytosol] + ATP [cytosol] + L-Histidine [extracellular space] => ADP [cytosol] + Phosphate [cytosol] + H+ [cytosol] + L-Histidine [cytosol] | several | 3.6.3.21 | AV650_RS21655 or AV650_RS21650 or AV650_RS21640 or AV650_RS21645 | -
ethanesulfonate transport via ABC system | H2O [cytosol] + ATP [cytosol] + ethanesulfonate [extracellular space] => ADP [cytosol] + Phosphate [cytosol] + H+ [cytosol] + ethanesulfonate [cytosol] | several | - | AV650_RS13400 and AV650_RS13405 and AV650_RS13415 | -
ATP phosphohydrolase (taurine-importing) | H2O [cytosol] + ATP [cytosol] + Taurine [extracellular space] => ADP [cytosol] + Phosphate [cytosol] + H+ [cytosol] + Taurine [cytosol] | several | 3.6.3.36, 3.A.1.17.- | (AV650_RS13400 and AV650_RS13405 and AV650_RS13415) or AV650_RS04950 or AV650_RS04945 or AV650_RS04955 | -
2-dehydro-3-deoxy-D-gluconate transport via proton symport, reversible | H+ [extracellular space] + 2-keto-3-deoxygluconate [extracellular space] <=> H+ [cytosol] + 2-keto-3-deoxygluconate [cytosol] | several | - | AV650_RS25540 | -
spermidine transport via ABC system | H2O [cytosol] + ATP [cytosol] + Spermidine [extracellular space] => ADP [cytosol] + Phosphate [cytosol] + H+ [cytosol] + Spermidine [cytosol] | several | 3.6.3.31 | AV650_RS12970 and AV650_RS14785 and AV650_RS14795 and AV650_RS23630 and AV650_RS12975 and AV650_RS12965 and AV650_RS23640 and AV650_RS14780 and AV650_RS23635 and AV650_RS14790 | -
Pantothenate sodium symporter | PAN [extracellular space] + Na+ [extracellular space] <=> PAN [cytosol] + Na+ [cytosol] | several | - | AV650_RS27440 and AV650_RS00610 | -
D-methionine transport via ABC system | H2O [cytosol] + ATP [cytosol] + D-Methionine [extracellular space] => ADP [cytosol] + Phosphate [cytosol] + H+ [cytosol] + D-Methionine [cytosol] | several | 7.4.2.j | AV650_RS24320 and AV650_RS24325 and AV650_RS11670 | -
L-asparate transport via proton symport (3 H) | L-Aspartate [extracellular space] + 3 H+ [extracellular space] <=> L-Aspartate [cytosol] + 3 H+ [cytosol] | several | - | AV650_RS05460 | -
Aspartate transport via proton symport (2 H) | L-Aspartate [extracellular space] + 2 H+ [extracellular space] <=> L-Aspartate [cytosol] + 2 H+ [cytosol] | several | - | AV650_RS01825 and AV650_RS17160 | -
ATP phosphohydrolase (polar-amino-acid-importing) | H2O [cytosol] + ATP [cytosol] + L-Lysine [extracellular space] => ADP [cytosol] + Phosphate [cytosol] + L-Lysine [cytosol] + H+ [cytosol] | several | 3.6.3.21 | AV650_RS11740 | -
putrescine transport via ABC system | H2O [cytosol] + ATP [cytosol] + Putrescine [extracellular space] => ADP [cytosol] + Phosphate [cytosol] + H+ [cytosol] + Putrescine [cytosol] | several | 3.6.3.31 | AV650_RS12970 and AV650_RS23640 and AV650_RS14785 and AV650_RS14795 and AV650_RS23630 and AV650_RS12975 and AV650_RS12965 and AV650_RS14780 and AV650_RS23635 and AV650_RS14790 | -
putrescine/ornithine antiporter | Ornithine [cytosol] + Putrescine [extracellular space] <=> Ornithine [extracellular space] + Putrescine [cytosol] | several | - | AV650_RS06075 | -
ornithine transport via ABC system | H2O [cytosol] + ATP [cytosol] + Ornithine [extracellular space] => ADP [cytosol] + Phosphate [cytosol] + Ornithine [cytosol] + H+ [cytosol] | several | 3.6.3.21 | AV650_RS11740 | -
arginine/ornithine antiporter | L-Arginine [extracellular space] + Ornithine [cytosol] <=> L-Arginine [cytosol] + Ornithine [extracellular space] | several | - | AV650_RS17415 and AV650_RS03065 and AV650_RS28380 and AV650_RS16920 and AV650_RS03055 | -
D-glucuronate transport via proton symport, reversible | H+ [extracellular space] + Glucuronate [extracellular space] <=> H+ [cytosol] + Glucuronate [cytosol] | several | 2.A.1.14.- | AV650_RS23390 and AV650_RS00025 and AV650_RS26855 | -
3-phenylpropionate transport via proton symport, reversible | H+ [extracellular space] + Phenylpropanoate [extracellular space] <=> H+ [cytosol] + Phenylpropanoate [cytosol] | several | - | AV650_RS23550 | -
L-arabinose transport via ABC system | H2O [cytosol] + ATP [cytosol] + L-Arabinose [extracellular space] => ADP [cytosol] + Phosphate [cytosol] + H+ [cytosol] + L-Arabinose [cytosol] | several | - | AV650_RS16230 or AV650_RS16235 or AV650_RS16240 | -
ATP phosphohydrolase (disaccharide-importing) | H2O [cytosol] + ATP [cytosol] + Amylotriose [extracellular space] => ADP [cytosol] + Phosphate [cytosol] + H+ [cytosol] + Amylotriose [cytosol] | several | 3.6.3.18 | (AV650_RS27645 and AV650_RS00815) or (AV650_RS00840 and AV650_RS27670 and AV650_RS00830 and AV650_RS17255 and AV650_RS27650 and AV650_RS00820 and AV650_RS27660 and AV650_RS27665 and AV650_RS00835) | -
D-galacturonate transport via proton symport, reversible | H+ [extracellular space] + D-Galacturonate [extracellular space] <=> H+ [cytosol] + D-Galacturonate [cytosol] | several | 2.A.1.14.- | AV650_RS23390 and AV650_RS00025 and AV650_RS26855 | -
Fumarate transport via proton symport (2 H) | 2 H+ [extracellular space] + Fumarate [extracellular space] <=> 2 H+ [cytosol] + Fumarate [cytosol] | several | - | AV650_RS01825 and AV650_RS17160 | -
ATP phosphohydrolase (polar-amino-acid-importing) | H2O [cytosol] + ATP [cytosol] + L-Aspartate [extracellular space] => ADP [cytosol] + Phosphate [cytosol] + L-Aspartate [cytosol] + H+ [cytosol] | several | 3.6.3.21 | AV650_RS10890 and AV650_RS10880 and AV650_RS10895 and AV650_RS10885 | -
Maltose-ABC transport | H2O [cytosol] + ATP [cytosol] + Maltose [extracellular space] => ADP [cytosol] + Phosphate [cytosol] + H+ [cytosol] + Maltose [cytosol] | several | 3.6.3.18, 3.6.3.19, 3.A.1.1.- | (AV650_RS27645 and AV650_RS00815) or (AV650_RS27650 and AV650_RS00820 and AV650_RS17255) or (AV650_RS00840 and AV650_RS00830 and AV650_RS27660 and AV650_RS27665 and AV650_RS00835 and AV650_RS27670) | -
ATP phosphohydrolase (polar-amino-acid-importing) | H2O [cytosol] + ATP [cytosol] + L-Glutamate [extracellular space] => ADP [cytosol] + Phosphate [cytosol] + L-Glutamate [cytosol] + H+ [cytosol] | several | 3.6.3.21 | AV650_RS10890 and AV650_RS10880 and AV650_RS10895 and AV650_RS10885 | -
Isethionate transport via ABC system | H2O [cytosol] + ATP [cytosol] + Isethionate [extracellular space] => ADP [cytosol] + Phosphate [cytosol] + H+ [cytosol] + Isethionate [cytosol] | several | - | AV650_RS13400 and AV650_RS13405 and AV650_RS13415 | -
butanesulfonate transport via ABC system | H2O [cytosol] + ATP [cytosol] + butanesulfonate [extracellular space] => ADP [cytosol] + Phosphate [cytosol] + H+ [cytosol] + butanesulfonate [cytosol] | several | - | AV650_RS13400 and AV650_RS13405 and AV650_RS13415 | -
Glycine betaine transport via ABC system | H2O [cytosol] + ATP [cytosol] + BET [extracellular space] => ADP [cytosol] + Phosphate [cytosol] + H+ [cytosol] + BET [cytosol] | several | 3.A.1.12.- | AV650_RS24195 or AV650_RS24205 | -
D-galactarte transport via proton symport, reversible | H+ [extracellular space] + D-Mucic acid [extracellular space] <=> H+ [cytosol] + D-Mucic acid [cytosol] | several | 2.A.3.1.- | AV650_RS07885 | -
Malate transport via proton symport (2 H) | 2 H+ [extracellular space] + L-Malate [extracellular space] <=> 2 H+ [cytosol] + L-Malate [cytosol] | several | - | AV650_RS01825 and AV650_RS17160 | -
formate transport in via proton symport | Formate [extracellular space] + H+ [extracellular space] <=> Formate [cytosol] + H+ [cytosol] | several | - | AV650_RS13235 | -
nonpolar-amino-acid-transporting ATPase | H2O [cytosol] + ATP [cytosol] + L-Proline [extracellular space] => ADP [cytosol] + Phosphate [cytosol] + H+ [cytosol] + L-Proline [cytosol] | several | 3.6.3.22 | AV650_RS24195 or AV650_RS24205 | -
manganese transport in via proton symport | Mn2+ [extracellular space] + H+ [extracellular space] => Mn2+ [cytosol] + H+ [cytosol] | several | 2.A.55.-.- | AV650_RS22465 | -
ATP phosphohydrolase (polar-amino-acid-importing) | H2O [cytosol] + ATP [cytosol] + L-Arginine [extracellular space] => ADP [cytosol] + Phosphate [cytosol] + L-Arginine [cytosol] + H+ [cytosol] | several | 3.6.3.21, 3.A.1.3.- | AV650_RS12995 or AV650_RS12985 or AV650_RS13005 or AV650_RS12990 | -
monosaccharide-transporting ATPase | H2O [cytosol] + ATP [cytosol] + D-Ribose [extracellular space] => ADP [cytosol] + Phosphate [cytosol] + H+ [cytosol] + D-Ribose [cytosol] | several | 3.6.3.17 | AV650_RS03115 and AV650_RS17770 and AV650_RS17785 and AV650_RS13725 and AV650_RS20610 and AV650_RS13720 and AV650_RS00575 and AV650_RS03120 and AV650_RS03110 and AV650_RS17345 and AV650_RS17340 and AV650_RS27405 and AV650_RS20605 and AV650_RS03105 | -
sulfoacetate transport via ABC system | H2O [cytosol] + ATP [cytosol] + Sulfoacetate [extracellular space] => ADP [cytosol] + Phosphate [cytosol] + H+ [cytosol] + Sulfoacetate [cytosol] | several | - | AV650_RS13400 and AV650_RS13405 and AV650_RS13415 | -
maltohexaose transport via ABC system | H2O [cytosol] + ATP [cytosol] + Maltohexaose [extracellular space] => ADP [cytosol] + Phosphate [cytosol] + H+ [cytosol] + Maltohexaose [cytosol] | several | - | (AV650_RS27645 and AV650_RS00815) or (AV650_RS27665 and AV650_RS00835) or (AV650_RS00840 and AV650_RS27670) or (AV650_RS27650 and AV650_RS00820 and AV650_RS17255) or (AV650_RS27660 and AV650_RS00830) | -
nonpolar-amino-acid-transporting ATPase | H2O [cytosol] + ATP [cytosol] + L-Isoleucine [extracellular space] => ADP [cytosol] + Phosphate [cytosol] + H+ [cytosol] + L-Isoleucine [cytosol] | several | 3.6.3.22 | (AV650_RS01435 and AV650_RS20310) or AV650_RS20330 or AV650_RS01445 or (AV650_RS01440 and AV650_RS20315) or (AV650_RS20325 and AV650_RS01450) | -
methanesulfonate transport via ABC system | H2O [cytosol] + ATP [cytosol] + methanesulfonate [extracellular space] => ADP [cytosol] + Phosphate [cytosol] + H+ [cytosol] + methanesulfonate [cytosol] | several | - | AV650_RS13400 and AV650_RS13405 and AV650_RS13415 | -
ATP phosphohydrolase (polar-amino-acid-importing) | H2O [cytosol] + ATP [cytosol] + L-Glutamine [extracellular space] => ADP [cytosol] + Phosphate [cytosol] + L-Glutamine [cytosol] + H+ [cytosol] | several | 3.6.3.21, 7.4.2.1 | AV650_RS08065 and AV650_RS12145 and AV650_RS08075 and AV650_RS12140 and AV650_RS12135 | -
nonpolar-amino-acid-transporting ATPase | H2O [cytosol] + ATP [cytosol] + L-Valine [extracellular space] => ADP [cytosol] + Phosphate [cytosol] + H+ [cytosol] + L-Valine [cytosol] | several | 3.6.3.22 | (AV650_RS01435 and AV650_RS20310) or AV650_RS20330 or AV650_RS01445 or (AV650_RS01440 and AV650_RS20315) or (AV650_RS20325 and AV650_RS01450) | -
Lactose transport via proton symport | H+ [extracellular space] + LACT [extracellular space] <=> H+ [cytosol] + LACT [cytosol] | several | - | AV650_RS02775 and AV650_RS14890 | -
thiamine transport via ABC system | H2O [cytosol] + ATP [cytosol] + Thiamin [extracellular space] => ADP [cytosol] + Phosphate [cytosol] + H+ [cytosol] + Thiamin [cytosol] | several | 7.6.2.p | AV650_RS07500 and AV650_RS07505 and AV650_RS07495 | -
Succintate transport via proton symport (3 H) | Succinate [extracellular space] + 3 H+ [extracellular space] <=> Succinate [cytosol] + 3 H+ [cytosol] | several | - | AV650_RS05460 | -
succinate transport via proton symport (2 H) | Succinate [extracellular space] + 2 H+ [extracellular space] <=> Succinate [cytosol] + 2 H+ [cytosol] | several | - | AV650_RS01825 and AV650_RS17160 | -
Citrate transport via succinate antiport | Succinate [cytosol] + Citrate [extracellular space] <=> Succinate [extracellular space] + Citrate [cytosol] | several | - | AV650_RS20145 | -

Genes: AV650_RS11740, AV650_RS12500, AV650_RS12505, AV650_RS12495, AV650_RS02555, AV650_RS02550, AV650_RS02560, AV650_RS12625, AV650_RS15755, AV650_RS15745, AV650_RS07855, AV650_RS04075, AV650_RS24395, AV650_RS01330, AV650_RS22645, AV650_RS20650, AV650_RS20640, AV650_RS01410, AV650_RS20235, AV650_RS01425, AV650_RS01415, AV650_RS01420, AV650_RS03330, AV650_RS05460, AV650_RS01435, AV650_RS20310, AV650_RS20330, AV650_RS01445, AV650_RS01440, AV650_RS20315, AV650_RS20325, AV650_RS01450, AV650_RS01455, AV650_RS02690, AV650_RS04520, AV650_RS26260, AV650_RS17415, AV650_RS03065, AV650_RS28380, AV650_RS16920, AV650_RS03055, AV650_RS27645, AV650_RS00815, AV650_RS16290, AV650_RS20355, AV650_RS24320, AV650_RS24325, AV650_RS11670, AV650_RS01825, AV650_RS17160, AV650_RS21655, AV650_RS21650, AV650_RS21640, AV650_RS21645, AV650_RS10555, AV650_RS13400, AV650_RS13405, AV650_RS13415, AV650_RS04335, AV650_RS04345, AV650_RS04340, AV650_RS04950, AV650_RS04945, AV650_RS04955, AV650_RS25540, AV650_RS09400, AV650_RS20475, AV650_RS12970, AV650_RS14785, AV650_RS14795, AV650_RS23630, AV650_RS12975, AV650_RS12965, AV650_RS23640, AV650_RS14780, AV650_RS23635, AV650_RS14790, AV650_RS27440, AV650_RS00610, AV650_RS10505, AV650_RS04295, AV650_RS10995, AV650_RS02750, AV650_RS01960, AV650_RS17210, AV650_RS23390, AV650_RS00025, AV650_RS26855, AV650_RS23550, AV650_RS16230, AV650_RS16235, AV650_RS16240, AV650_RS00840, AV650_RS27670, AV650_RS00830, AV650_RS17255, AV650_RS27650, AV650_RS00820, AV650_RS27660, AV650_RS27665, AV650_RS00835, AV650_RS23220, AV650_RS23225, AV650_RS23230, AV650_RS10890, AV650_RS10880, AV650_RS10895, AV650_RS10885, AV650_RS18395, AV650_RS19135, AV650_RS18405, AV650_RS19125, AV650_RS19130, AV650_RS18400, AV650_RS26395, AV650_RS06075, AV650_RS24195, AV650_RS24205, AV650_RS07885, AV650_RS13235, AV650_RS22465, AV650_RS22650, AV650_RS14675, AV650_RS20145, AV650_RS12995, AV650_RS12985, AV650_RS13005, AV650_RS12990, AV650_RS06190, AV650_RS03115, AV650_RS17770, AV650_RS17785, AV650_RS13725, AV650_RS20610, AV650_RS13720, AV650_RS00575, AV650_RS03120, AV650_RS03110, AV650_RS17345, AV650_RS17340, AV650_RS27405, AV650_RS20605, AV650_RS03105, AV650_RS08065, AV650_RS12145, AV650_RS08075, AV650_RS12140, AV650_RS12135, AV650_RS02775, AV650_RS14890, AV650_RS07500, AV650_RS07505, AV650_RS07495